Cationic antimicrobial peptide (CAMP) resistance - Legionella pneumophila subsp. pneumophila Philadelphia 1 (serogroup 1)
KEGG pathway lpn01503
Organism: Legionella pneumophila subsp. pneumophila Philadelphia 1 (serogroup 1) (Prokaryotes > Bacteria > other Gammaproteobacteria > Legionella)
The steps and any description are KEGG's general ones. This genome's genes are matched to them by orthology.
Class: Human Diseases > Drug resistance: antimicrobial

Cationic antimicrobial peptides (CAMPs) play an important role in host defense against microbial infection and are key components of the innate immune response. These are found among all classes of life ranging from prokaryotes to humans. In addition to the natural peptides, thousands of synthetic variants have been produced. CAMPs weaken the integrity of the bacterial inner and outer membranes and subsequently kill bacterial cells. On the other hand, bacteria have developed a number of mechanisms against CAMPs. These resistance mechanisms include decreased affinity to CAMPs by substitution of anionic cell surface constituents with cationic molecules; biosynthesis and crosslinking of cell envelope components; external trapping mechanisms that bind or neutralize the CAMPs by direct secretion of proteins, or the release of CAMPs binding molecules from the host cell surface; membrane efflux pumps; and production of peptidases.

Interactions and regulation (reference wiring, genes placed by orthology)
  Key: -> activation, -| inhibition, => induced expression, =| repressed expression, --- binding, -+- dissociation, ..> indirect effect, -/- lost interaction, ... state change.
  lasB/lpg2977 [lasB]/lpg0467 [lasB] -| LL-37
  cpxA -> cpxR
  cpxR => amiB; htrA; dsbA; lpg1962 [PPIA]
  lpg0721 [acrA] --- lpg0720 [acrB]
  the complex of lpg0721 [acrA] + lpg0720 [acrB] --- lpg0699 [tolC]/lpg2925 [tolC]
  lpxA/lpg2943 [lpxA] -> KDO2-lipid A

Genes
  lpg0025: Rcp [K12973; EC 2.3.1.251]
  lasB (lpg1655): class 4 metalloprotease [K01399; EC 3.4.24.26]
  lpg2977: zinc metalloprotease (virulence metalloprotease) [K01399; EC 3.4.24.26]
  lpg0467: zinc metalloprotease [K01399; EC 3.4.24.26]
  cpxA (lpg1437): sensor histidine kinase CpxA [K07640; EC 2.7.13.3]
  cpxR (lpg1438): transcriptional regulatory protein CpxR [K07662]
  amiB (lpg2698): N-acetylmuramoyl-L-alanine amidase [K01448; EC 3.5.1.28]
  htrA (lpg1331): protease DO [K04771; EC 3.4.21.107]
  dsbA (lpg0123): thiol:disulfide interchange protein DsbA [K03673; EC 1.8.4.15]
  lpg1962: peptidyl-prolyl cis-trans isomerase (rotamase) [K03767; EC 5.2.1.8]
  lpg0721: RND efflux membrane fusion protein, acriflavin resistance protein E [K03585]
  lpg0720: multidrug resistance protein [K18138]
  lpg0699: outer membrane protein TolC [K12340]
  lpg2925: outer membrane efflux protein [K12340]
  lpxA (lpg0511): acyl-(acyl carrier protein)-UDP-N-acetylglucosamine acyltransferase [K00677; EC 2.3.1.129]
  lpg2943: UDP-N-acetylglucosamine acyltransferase, acyl-[acyl carrier protein]-UDP-N-acetylglucosamine-O-acyltransferase [K00677; EC 2.3.1.129]
